One subsystem of bin_026 (David-Lee86/min-com-choc), a genome-scale metabolic model of an organism or community that the file does not name: 3 reactions and 5 genes.

reaction | equation | compartment | EC | gene rule | PMID
Chorismate hydroxymutase | chorismate -> isochorismate | cytosol | - | (bin_026_contig109_6341_7288_-) or (bin_026_contig302_21867_22025_-) | -
Isochorismate pyruvate-hydrolase | H2O + isochorismate -> pyruvate + (2S,3S)-2,3-dihydroxy-2,3-dihydrobenzoate | cytosol | - | (bin_026_contig109_3587_4054_-) or (bin_026_contig109_4083_4463_-) | -
2,3-dihydro-2,3-dihydroxybenzoate:NAD+ oxidoreductase | (2S,3S)-2,3-dihydroxy-2,3-dihydrobenzoate + NAD+ -> 2,3-dihydroxybenzoate + NADH + H+ | cytosol | - | bin_026_contig109_1_444_- | -

Genes: bin_026_contig109_6341_7288_-, bin_026_contig302_21867_22025_-, bin_026_contig109_3587_4054_-, bin_026_contig109_4083_4463_-, bin_026_contig109_1_444_-

Subsystem: 2,3-dihydroxybenzoate biosynthesis